Inorganic Ion Transport and Metabolism in an organism or community that the file does not name
Subsystem of H_parainfluenzae (behzadk/ParaGEM), a genome-scale metabolic model of an organism or community that the file does not name. It holds 29 reactions and 27 genes.
The model file names no subsystems; reactions are grouped by the subsystem or pathway that their identifiers have in BiGG, VMH, KEGG or MetaCyc, so a group may be only a fragment of its pathway.

1. Chloride transport out via proton antiport (2:1) (periplasm)
   H+ [cytosol] + 2 Chloride [periplasm] => 2 Chloride [cytosol] + H+ [periplasm]
   Genes: EGC73085_1

2. Cobalt transport in via permease (no H+)
   Co2+ [periplasm] => Co2+ [cytosol]
   Genes: EGC72736_1

3. Coprogen(Fe(III)) reductase
   2 Coprogen + Reduced riboflavin => 2 Coprogen unloaded (no Fe(III)) + 2 Fe2+ + 2 H+ + Riboflavin  (cytosol)

4. Coprogen unloaded secretion
   Coprogen unloaded (no Fe(III)) [cytosol] + H+ [periplasm] => H+ [cytosol] + Coprogen unloaded (no Fe(III)) [periplasm]

5. Coprogen unloaded secretion (extracellular)
   Coprogen unloaded (no Fe(III)) [periplasm] + H+ [periplasm] => H+ [cytosol] + Coprogen unloaded (no Fe(III)) [extracellular space]

6. Cuprous Oxidase (Cu+1), EC 1.16.3
   4 Cu+ + 4 H+ + O2 => 4 Cu2+ + 2 H2O  (periplasm)
   Genes: EGC71641_1

7. Cyanide sulfurtransferase (periplasmic), EC 2.8.1.1
   Hydrogen cyanide + Thiosulfate => H+ + Sulfite + Thiocyanate  (periplasm)
   Genes: EGC72927_1

8. Iron (II) transport via ABC system (periplasm)
   ATP [cytosol] + H2O [cytosol] + Fe2+ [periplasm] => ADP [cytosol] + Fe2+ [cytosol] + H+ [cytosol] + Phosphate [cytosol]
   Genes: EGC72607_1

9. Fe-enterobactin transport via ABC system (periplasm), EC 3.6.3.34
   ATP [cytosol] + H2O [cytosol] + Fe-enterobactin [periplasm] => ADP [cytosol] + Fe-enterobactin [cytosol] + H+ [cytosol] + Phosphate [cytosol]

10. Fe-enterobactin reduction (Fe(III)-unloading)
   2 Fe-enterobactin + Reduced riboflavin => 2 Enterochelin + 2 Fe2+ + 2 H+ + Riboflavin  (cytosol)

11. Enterochelin transport (secretion periplasm)
   Enterochelin [periplasm] + H+ [periplasm] => H+ [cytosol] + Enterochelin [extracellular space]

12. Ferroxidase, EC 1.16.3.1
   4 Fe2+ + 4 H+ + O2 => 4 Fe3+ + 2 H2O  (periplasm)
   Genes: EGC71641_1

13. Magnesium (+2) transport in via diffusion
   Magnesium [periplasm] => Magnesium [cytosol]
   Genes: EGC72736_1

14. Magnesium (Mg+2) ABC transporter (ubtake, periplasm), EC 3.6.3.2
   ATP [cytosol] + H2O [cytosol] + Magnesium [periplasm] => ADP [cytosol] + H+ [cytosol] + Magnesium [cytosol] + Phosphate [cytosol]
   Genes: EGC73211_1

15. Molybdate transport via ABC system (periplasm), EC 3.6.3.29
   ATP [cytosol] + H2O [cytosol] + Molybdate [periplasm] => ADP [cytosol] + H+ [cytosol] + Molybdate [cytosol] + Phosphate [cytosol]
   Genes: (EGC72403_1 and EGC72408_1) or (EGC72473_1 and EGC72474_1 and EGC72475_1) or (EGC72355_1 and EGC72356_1 and EGC72357_1 and EGC72358_1)

16. Sodium proton antiporter (H:NA is 1.5) (periplasm)
   2 Sodium [cytosol] + 3 H+ [periplasm] => 3 H+ [cytosol] + 2 Sodium [periplasm]
   Genes: EGC72544_1

17. Sodium proton antiporter (H:NA is 2) (periplasm)
   Sodium [cytosol] + 2 H+ [periplasm] => 2 H+ [cytosol] + Sodium [periplasm]
   Genes: EGC72950_1

18. Sodium transport out via proton antiport (cytoplasm to periplasm)
   Sodium [cytosol] + H+ [periplasm] => H+ [cytosol] + Sodium [periplasm]
   Genes: EGC71930_1 or EGC71937_1

19. Ammonia reversible transport (periplasm)
   Ammonium [periplasm] <=> Ammonium [cytosol]
   Genes: none (spontaneous)

20. Nitrate transport in via nitrite antiport (periplasm)
   Nitrite [cytosol] + Nitrate [periplasm] => Nitrate [cytosol] + Nitrite [periplasm]

21. O2 transport via diffusion (periplasm)
   O2 [periplasm] <=> O2 [cytosol]
   Genes: none (spontaneous)

22. Sulfate transport in via proton symport (periplasm to cytoplasm)
   H+ [periplasm] + Sulfate [periplasm] => H+ [cytosol] + Sulfate [cytosol]
   Genes: EGC71583_1

23. Sulfate transport via ABC system (periplasm), EC 3.6.3.25
   ATP [cytosol] + H2O [cytosol] + Sulfate [periplasm] => ADP [cytosol] + H+ [cytosol] + Phosphate [cytosol] + Sulfate [cytosol]
   Genes: (EGC72473_1 and EGC72474_1 and EGC72475_1) or (EGC72355_1 and EGC72356_1 and EGC72357_1 and EGC72358_1)

24. Thiosulfate transport via ABC system (periplasm), EC 3.6.3.25
   ATP [cytosol] + H2O [cytosol] + Thiosulfate [periplasm] => ADP [cytosol] + H+ [cytosol] + Phosphate [cytosol] + Thiosulfate [cytosol]
   Genes: EGC72355_1 and EGC72356_1 and EGC72357_1 and EGC72358_1

25. Zinc (Zn+2) transport via ABC system (periplasm), EC 3.6.3.5
   ATP [cytosol] + H2O [cytosol] + Zinc [periplasm] => ADP [cytosol] + H+ [cytosol] + Phosphate [cytosol] + Zinc [cytosol]
   Genes: EGC71444_1 and EGC71445_1 and EGC71699_1

26. Potassium transport in via proton symport (periplasm)
   H+ [periplasm] + Potassium [periplasm] => H+ [cytosol] + Potassium [cytosol]
   Genes: EGC72806_1 or (EGC72063_1 and EGC72806_1) or (EGC72806_1 and EGC73221_1) or (EGC72063_1 and EGC72806_1 and EGC73221_1)

27. Potassium transport out via proton antiport (periplasm)
   Potassium [cytosol] + H+ [periplasm] => H+ [cytosol] + Potassium [periplasm]
   Genes: EGC71697_1 or EGC71937_1

28. Nickle (Ni+2) ABC transporter (periplasm), EC 3.6.3.24
   ATP [cytosol] + H2O [cytosol] + Nickel [cytosol] => ADP [cytosol] + H+ [cytosol] + Phosphate [cytosol] + Nickel [periplasm]

29. Nickel (+2) transport in via permease (no H+)
   Nickel [periplasm] => Nickel [cytosol]
   Genes: EGC72736_1